One subsystem of Lactobacillus sp. UMNPBX8 (Tjmoutinho/Lactobacillus), a genome-scale metabolic model of Lactobacillus sp. UMNPBX8: 15 reactions and 19 genes.
The model file names no subsystems; reactions are grouped by the subsystem or pathway that their identifiers have in BiGG, VMH, KEGG or MetaCyc, so a group may be only a fragment of its pathway.

- ATP + D-Ribose <-> ADP + H+ + ribose-5-phosphate in the cytosol. ATP:D-ribose 5-phosphotransferase (EC 2.7.1.15), encoded by 2042039_._3_._peg_._2109.
- ATP + ribose-5-phosphate <-> AMP + H+ + PRPP in the cytosol. ATP:D-ribose-5-phosphate diphosphotransferase (EC 2.7.6.1), encoded by 2042039_._3_._peg_._293 or 2042039_._3_._peg_._67.
- Ribose 1-phosphate <-> ribose-5-phosphate in the cytosol. D-Ribose 1,5-phosphomutase (EC 5.4.2.2, 5.4.2.7), encoded by 2042039_._3_._peg_._414.
- ATP + 2-keto-3-deoxygluconate <-> ADP + H+ + 2-Keto-3-deoxy-6-phosphogluconate in the cytosol. ATP:2-dehydro-3-deoxy-D-gluconate 6-phosphotransferase (EC 2.7.1.178, 2.7.1.45), encoded by 2042039_._3_._peg_._423.
- 2-Keto-3-deoxy-6-phosphogluconate <-> Pyruvate + Glyceraldehyde3-phosphate in the cytosol. 2-dehydro-3-deoxy-D-gluconate-6-phosphate D-glyceraldehyde-3-phosphate-lyase (EC 4.1.2.-, 4.1.2.14), encoded by 2042039_._3_._peg_._1014 and 2042039_._3_._peg_._1014.
- Glyceraldehyde3-phosphate + Sedoheptulose7-phosphate -> ribose-5-phosphate + D-Xylulose5-phosphate in the cytosol. Sedoheptulose-7-phosphate:D-glyceraldehyde-3-phosphate glycolaldehyde transferase (EC 2.2.1.1), no gene assigned.
- D-Ribulose5-phosphate <-> D-Xylulose5-phosphate in the cytosol. D-Ribulose-5-phosphate 3-epimerase (EC 5.1.3.1), encoded by (2042039_._3_._peg_._1863 or 2042039_._3_._peg_._2154 or 2042039_._3_._peg_._2155) or 2042039_._3_._peg_._1321.
- Phosphate + D-Xylulose5-phosphate -> H2O + Glyceraldehyde3-phosphate + Acetylphosphate in the cytosol. D-Xylulose 5-phosphate D-glyceraldehyde-3-phosphate-lyase (adding phosphate; acetyl-phosphate-forming) (EC 4.1.2.22, 4.1.2.9), encoded by 2042039_._3_._peg_._2101 or 2042039_._3_._peg_._587.
- ATP + Glycerate <-> ADP + H+ + 2-Phospho-D-glycerate in the cytosol. ATP:(R)-glycerate 2-phosphotransferase (EC 2.7.1.-, 2.7.1.165, 2.7.1.31), encoded by 2042039_._3_._peg_._970.
- ADP + H+ + deoxyribose-5-phosphate <-> ATP + Thyminose in the cytosol. Deoxyribokinase (EC 2.7.1.15), encoded by 2042039_._3_._peg_._2109.
- ATP + GLCN <-> ADP + H+ + 6-Phospho-D-gluconate in the cytosol. ATP:D-Gluconate 6-phosphotransferase (EC 2.7.1.12), encoded by 2042039_._3_._peg_._1733 or 2042039_._3_._peg_._1733.
- NADP + 6-Phospho-D-gluconate -> NADPH + CO2 + D-Ribulose5-phosphate in the cytosol. 6-Phospho-D-gluconate:NADP+ 2-oxidoreductase (decarboxylating) (EC 1.1.1.351, 1.1.1.44), encoded by 2042039_._3_._peg_._1751.
- D-Ribulose5-phosphate -> ribose-5-phosphate in the cytosol. D-ribose-5-phosphate aldose-ketose-isomerase (EC 5.3.1.6), no gene assigned.
- NADP + beta-D-Glucose 6-phosphate <-> NADPH + H+ + 6-phospho-D-glucono-1-5-lactone in the cytosol. beta-D-Glucose-6-phosphate:NADP+ 1-oxoreductase (EC 1.1.1.49), encoded by 2042039_._3_._peg_._437 or 2042039_._3_._peg_._843.
- H2O + 6-phospho-D-glucono-1-5-lactone -> H+ + 6-Phospho-D-gluconate in the cytosol. 6-Phospho-D-glucono-1,5-lactone lactonohydrolase (EC 3.1.1.31), encoded by 2042039_._3_._peg_._629 or 2042039_._3_._peg_._816.

Genes: 2042039_._3_._peg_._1014, 2042039_._3_._peg_._2109, 2042039_._3_._peg_._423, 2042039_._3_._peg_._1863, 2042039_._3_._peg_._2154, 2042039_._3_._peg_._2155, 2042039_._3_._peg_._1321, 2042039_._3_._peg_._970, 2042039_._3_._peg_._629, 2042039_._3_._peg_._816, 2042039_._3_._peg_._293, 2042039_._3_._peg_._67, 2042039_._3_._peg_._1751, 2042039_._3_._peg_._2101, 2042039_._3_._peg_._587, 2042039_._3_._peg_._1733, 2042039_._3_._peg_._437, 2042039_._3_._peg_._843, 2042039_._3_._peg_._414

Subsystem: Pentose phosphate pathway